One subsystem of 2702.169 (emmamglass/Gardnerella_Pangenome), a genome-scale metabolic model of Gardnerella vaginalis: 20 reactions and 2 genes.
The model file names no subsystems; reactions are grouped by the subsystem or pathway that their identifiers have in BiGG, VMH, KEGG or MetaCyc, so a group may be only a fragment of its pathway.
Gene identifiers with a prefix, such as abs:AZOBR_p1130155, appear to be sequence matches in KEGG and can belong to other species.

- GSH + 2,3-Epoxyaflatoxin B1 ⇌ Aflatoxin B1exo-8,9-epoxide-GSH in the cytosol. glutathione-S-transferase (EC 2.5.1.18), encoded by abs:AZOBR_p1130155.
- 2,2-Dichlorooxirane + GSH ⇌ 2-(S-Glutathionyl)acetyl chloride + H+ + Cl- in the cytosol. 1,1-Dichloroethylene-Epoxide:Glutathione S-(Chloroepoxyethyl)Transferase [2-(S-Glutathionyl)Acetyl-Chloride-Forming] (EC 2.5.1.18), encoded by abs:AZOBR_p1130155.
- TCE + GSH ⇌ DCVG + H+ + Cl- in the cytosol. Trichloroethene:Glutathione S-(1,2-Dichlorovinyl)Transferase (EC 2.5.1.18), encoded by abs:AZOBR_p1130155.
- GSH + 2-(S-Glutathionyl)acetyl chloride ⇌ 2-(S-Glutathionyl)acetyl glutathione + H+ + Cl- in the cytosol. 2-(S-Glutathionyl)Acetyl-Chloride:Glutathione 2-(S-Glutathionyl)Acetyltransferase (EC 2.5.1.18), encoded by abs:AZOBR_p1130155.
- Chloroacetyl chloride + GSH ⇌ S-(2-Chloroacetyl)glutathione + H+ + Cl- in the cytosol. Chloroacetyl-Chloride:Glutathione S-Chloroacetyltransferase (EC 2.5.1.18), encoded by abs:AZOBR_p1130155.
- 1-Nitronaphthalene-5,6-oxide + GSH ⇌ 1-Nitro-5-hydroxy-6-glutathionyl-5,6-dihydronaphthalene in the cytosol. 1-Nitro-5-Hydroxy-6-Glutathionyl-5,6-Dihydronaphthalene Glutathione-Lyase (Epoxide-Forming) (EC 2.5.1.18), encoded by abs:AZOBR_p1130155.
- 1-Nitronaphthalene-7,8-oxide + GSH ⇌ 1-Nitro-7-hydroxy-8-glutathionyl-7,8-dihydronaphthalene in the cytosol. 1-Nitro-7-Hydroxy-8-Glutathionyl-7,8-Dihydronaphthalene Glutathione-Lyase (Epoxide-Forming) (EC 2.5.1.18), encoded by abs:AZOBR_p1130155.
- Bromobenzene-2,3-oxide + GSH ⇌ 2,3-Dihydro-2-S-glutathionyl-3-hydroxy bromobenzene in the cytosol. 2,3-Dihydro-2-S-Glutathionyl-3-Hydroxy Bromobenzene Glutathione-Lyase (Epoxide-Forming) (EC 2.5.1.18), encoded by abs:AZOBR_p1130155.
- Benzo[a]pyrene-cis-7,8-dihydrodiol + GSH ⇌ 7,8-Dihydro-7-hydroxy-8-S-glutathionyl-benzo[a]pyrene + H2O in the cytosol. 7,8-dihydro-7-hydroxy-8-S-glutathionyl-benzo[a]pyrene hydrolase (EC 2.5.1.18), encoded by abs:AZOBR_p1130155.
- (1S,2R)-Naphthalene epoxide + GSH ⇌ (1S)-Hydroxy-(2S)-glutathionyl-1,2-dihydronaphthalene in the cytosol. (1S)-Hydroxy-(2S)-Glutathionyl-1,2-Dihydronaphthalene Glutathione-Lyase (Epoxide-Forming) (EC 2.5.1.18), encoded by abs:AZOBR_p1130155.
- 2,2-Dichloroacetaldehyde + GSH ⇌ S-(2,2-Dichloro-1-hydroxy)ethyl glutathione in the cytosol. S-(2,2-Dichloro-1-Hydroxy)Ethyl-Glutathione 2,2-Dichloroacetaldehyde-Lyase (Glutathione-Forming) (EC 2.5.1.18), encoded by abs:AZOBR_p1130155.
- Benzo[a]pyrene-4,5-oxide + GSH ⇌ 4,5-Dihydro-4-hydroxy-5-S-glutathionyl-benzo[a]pyrene in the cytosol. 4,5-Dihydro-4-Hydroxy-5-S-Glutathionyl-Benzo[A]Pyrene Glutathione-Lyase (Epoxide-Forming) (EC 2.5.1.18), encoded by abs:AZOBR_p1130155.
- 2-Bromoacetaldehyde + GSH ⇌ HBr + S-(Formylmethyl)glutathione + H+ in the cytosol. 2-Bromoacetaldehyde:Glutathione S-(Formylmethyl)Transferase (EC 2.5.1.18), encoded by abs:AZOBR_p1130155.
- 1,2-Dibromoethane + GSH ⇌ Glutathione episulfonium ion + H+ + 2 HBr in the cytosol. 1,2-Dibromoethane:Glutathione Ethylenetransferase (EC 2.5.1.18), encoded by abs:AZOBR_p1130155.
- GSH + (1S,2R)-Naphthalene epoxide ⇌ (1R)-Glutathionyl-(2R)-hydroxy-1,2-dihydronaphthalene in the cytosol. (1R)-Glutathionyl-(2R)-Hydroxy-1,2-Dihydronaphthalene Glutathione-Lyase (Epoxide-Forming) (EC 2.5.1.18), encoded by abs:AZOBR_p1130155.
- Bromobenzene-3,4-oxide + GSH ⇌ 3,4-Dihydro-3-hydroxy-4-S-glutathionyl bromobenzene in the cytosol. 3,4-Dihydro-3-Hydroxy-4-S-Glutathionyl Bromobenzene Glutathione-Lyase (Epoxide-Forming) (EC 2.5.1.18), encoded by abs:AZOBR_p1130155.
- GSH + 1-Nitronaphthalene-5,6-oxide ⇌ 1-Nitro-5-glutathionyl-6-hydroxy-5,6-dihydronaphthalene in the cytosol. 1-Nitro-5-Glutathionyl-6-Hydroxy-5,6-Dihydronaphthalene Glutathione-Lyase (Epoxide-Forming) (EC 2.5.1.18), encoded by abs:AZOBR_p1130155.
- (1R,2S)-Naphthalene epoxide + GSH ⇌ (1R)-Hydroxy-(2R)-glutathionyl-1,2-dihydronaphthalene in the cytosol. (1R)-Hydroxy-(2R)-Glutathionyl-1,2-Dihydronaphthalene Glutathione-Lyase (Epoxide-Forming) (EC 2.5.1.18), encoded by abs:AZOBR_p1130155.
- GSH + 1-Nitronaphthalene-7,8-oxide ⇌ 1-Nitro-7-glutathionyl-8-hydroxy-7,8-dihydronaphthalene in the cytosol. 1-Nitro-7-Glutathionyl-8-Hydroxy-7,8-Dihydronaphthalene Glutathione-Lyase (Epoxide-Forming) (EC 2.5.1.18), encoded by abs:AZOBR_p1130155.
- Chloral hydrate + NADH + H+ ⇌ Trichloroethanol + H2O + NAD in the cytosol. Trichloroethanol:NAD+ oxidoreductase (EC 1.1.1.1), encoded by gvg:HMPREF0421_20841.

Genes: abs:AZOBR_p1130155, gvg:HMPREF0421_20841

Subsystem: Metabolism of xenobiotics by cytochrome P450